Prevotella_stercorea_DSM_18206 (opencobra/cobratoolbox): Pyrimidine synthesis
Organism: Leyella stercorea DSM 18206
15 reactions and 17 genes.

1. Carbamoyl-Phosphate Synthase (Glutamine-Hydrolysing) (CBPS), EC 6.3.5.5
   2 ATP + L-glutamine + H2O + Bicarbonate => 2 ADP + Carbamoyl phosphate + L-glutamate(1-) + 2 H+ + phosphate  (cytosol)
   Genes: g.23116.CDS.1488 and g.23116.CDS.1917

2. aspartate carbamoyltransferase (ASPCT), EC 2.1.3.2
   L-aspartate(1-) + Carbamoyl phosphate => N-Carbamoyl-L-aspartate + H+ + phosphate  (cytosol)
   Genes: g.23116.CDS.2060 or g.23116.CDS.2392

3. Dihydroorotase (DHORTS), EC 3.5.2.3
   (S)-dihydroorotate + H2O <=> N-Carbamoyl-L-aspartate + H+  (cytosol)
   Genes: g.23116.CDS.1294

4. CTP Synthase (Glutamine) (CTPS2), EC 6.3.4.2
   ATP + L-glutamine + H2O + UTP => ADP + CTP + L-glutamate(1-) + 2 H+ + phosphate  (cytosol)
   Genes: g.23116.CDS.2294

5. dihydoorotic acid dehydrogenase (quinone8) (DHORD2)
   (S)-dihydroorotate + Ubiquinone-8 => Orotate + Ubiquinol-8  (cytosol)
   Genes: g.23116.CDS.1690 and g.23116.CDS.1580

6. Orotidine-5-phosphate pyrophosphate phosphoribosyltransferase (OROTPT)
   Orotate + 5-Phospho-alpha-D-ribose 1-diphosphate => Orotidine 5-phosphate + Diphosphate  (cytosol)
   Genes: g.23116.CDS.2284

7. Orotidine-5-Phosphate Decarboxylase (OMPDC), EC 4.1.1.23
   H+ + Orotidine 5-phosphate => CO2 + UMP  (cytosol)
   Genes: g.23116.CDS.1866

8. dihydroorotic acid (menaquinone-8) (DHORD5)
   (S)-dihydroorotate + Menaquinone 8 => Menaquinol 8 + Orotate  (cytosol)
   Genes: g.23116.CDS.1690 and g.23116.CDS.1580

9. Fumarate dependent DHORD (DHORDfum), EC 1.3.98.1
   (S)-dihydroorotate + Fumarate => Orotate + Succinate  (cytosol)

10. (S)-Dihydroorotateoxygen oxidoreductase (DHORDi), EC 1.3.99.11
   (S)-dihydroorotate + O2 => Hydrogen peroxide + Orotate  (cytosol)
   Genes: g.23116.CDS.1690 and g.23116.CDS.1580

11. Uridine Kinase (ATP:Uridine) (URIK1), EC 2.7.1.213, 2.7.1.48
   ATP + Uridine => ADP + H+ + UMP  (cytosol)
   Genes: g.23116.CDS.710 or g.23116.CDS.1084

12. uridine kinase (GTP:Uridine) (URIK2), EC 2.7.1.48
   GTP + Uridine => GDP + H+ + UMP  (cytosol)
   Genes: g.23116.CDS.710 or g.23116.CDS.1084

13. Urik3 (URIK3), EC 2.7.1.48
   ITP(3-) + Uridine => H+ + IDP(3-) + UMP  (cytosol)
   Genes: g.23116.CDS.710 or g.23116.CDS.1084

14. uridine kinase (dTTP:Uridine) (URIK9)
   dTTP + Uridine => dTDP + H+ + UMP  (cytosol)

15. yUMP synthetase (YUMPS)
   alpha-D-Ribose 5-phosphate + uracil <=> H2O + Pseudouridine 5-phosphate  (cytosol)
   Genes: (g.23116.CDS.1935 and g.23116.CDS.1735) or unknown genes and g.23116.CDS.2465 and g.23116.CDS.2100 and unknown gene and g.23116.CDS.1564)

Genes: g.23116.CDS.2060, g.23116.CDS.2392, g.23116.CDS.1488, g.23116.CDS.1917, g.23116.CDS.2294, g.23116.CDS.1690, g.23116.CDS.1580, g.23116.CDS.1294, g.23116.CDS.1866, g.23116.CDS.2284, g.23116.CDS.710, g.23116.CDS.1084, g.23116.CDS.1935, g.23116.CDS.1735, g.23116.CDS.2465, g.23116.CDS.2100, g.23116.CDS.1564